map00220 in Lactiplantibacillus plantarum WCFS1
Subsystem of LPL_AU2 (Devlin-Moyer/macaw), a genome-scale metabolic model of Lactiplantibacillus plantarum WCFS1. It holds 13 reactions and 16 genes.

1. L-asparaginase (ASNN), EC 3.5.1.1, 3.5.1.38, 3.5.5.4
   L-Asparagine + H2O => L-Aspartate + Ammonium  (cytosol)
   Genes: lp_2738

2. Aspartate transaminase (ASPTA), EC 2.6.1.1
   2-Oxoglutarate + L-Aspartate <=> L-Glutamate + Oxaloacetate  (cytosol)
   Genes: (lp_1280) or (lp_0874) or (lp_2684) or (lp_1739) or (lp_0339) or (lp_2057)

3. Acetylornithine transaminase (ACOTA), EC 2.6.1.11
   N2-Acetyl-L-ornithine + 2-Oxoglutarate <=> L-Glutamate + N-Acetyl-L-glutamate 5-semialdehyde  (cytosol)
   Genes: lp_0531

4. N-acetyl-g-glutamyl-phosphate reductase (AGPR), EC 1.2.1.38
   NADP+ + Phosphate + N-Acetyl-L-glutamate 5-semialdehyde <=> NADPH + N-Acetyl-L-glutamyl 5-phosphate + H+  (cytosol)
   Genes: lp_0528

5. Glutamate dehydrogenase  NAD (GLUDxi), EC 1.4.1.2, 1.4.1.3, 1.4.1.4
   NAD+ + L-Glutamate + H2O <=> H+ + 2-Oxoglutarate + NADH + Ammonium  (cytosol)
   Genes: lp_1169

6. Glutamate dehydrogenase (NADP) (GLUDy), EC 1.4.1.13, 1.4.1.3, 1.4.1.4
   H2O + NADP+ + L-Glutamate <=> NADPH + H+ + Ammonium + 2-Oxoglutarate  (cytosol)
   Genes: lp_1169

7. Glutamine synthetase (GLNS), EC 6.3.1.2
   L-Glutamate + ATP C10H12N5O13P3 + Ammonium => ADP C10H12N5O10P2 + L-Glutamine + H+ + Phosphate  (cytosol)
   Genes: lp_1581

8. Ornithine transacetylase (ORNTAC), EC 2.3.1.35
   N2-Acetyl-L-ornithine + L-Glutamate <=> N-Acetyl-L-glutamate + Ornithine  (cytosol)
   Genes: lp_0529

9. Acetylglutamate kinase (ACGK), EC 2.7.2.8
   N-Acetyl-L-glutamate + ATP C10H12N5O13P3 => N-Acetyl-L-glutamyl 5-phosphate + ADP C10H12N5O10P2  (cytosol)
   Genes: lp_0530

10. Ornithine carbamoyltransferase (OCBT), EC 2.1.3.3
   Ornithine + Carbamoyl phosphate <=> H+ + Phosphate + L-Citrulline  (cytosol)
   Genes: lp_0532

11. Argininosuccinate synthase (ARGSS), EC 6.3.4.5
   ATP C10H12N5O13P3 + L-Citrulline + L-Aspartate => N(omega)-(L-Arginino)succinate + AMP C10H12N5O7P + H+ + Diphosphate  (cytosol)
   Genes: lp_0775

12. Argininosuccinate lyase (ARGSL), EC 4.3.2.1
   N(omega)-(L-Arginino)succinate <=> L-Arginine + Fumarate  (cytosol)
   Genes: lp_0776

13. N-acetylglutamate synthase (ACGS), EC 2.3.1.1
   L-Glutamate + Acetyl-CoA => H+ + N-Acetyl-L-glutamate + CoA  (cytosol)
   Genes: lp_0529

Genes: lp_0531, lp_2738, lp_1169, lp_1581, lp_0532, lp_0776, lp_1280, lp_0874, lp_2684, lp_1739, lp_0339, lp_2057, lp_0529, lp_0530, lp_0775, lp_0528